32019.101 (emmamglass/Bacterial_Pathogens_GENRE_Database): Selenocompound metabolism
Organism: Campylobacter fetus subsp. fetus
8 reactions and 19 genes.
The model file names no subsystems; reactions are grouped by the subsystem or pathway that their identifiers have in BiGG, VMH, KEGG or MetaCyc, so a group may be only a fragment of its pathway.
Gene identifiers with a prefix, such as daa:AKL17_2636, appear to be sequence matches in KEGG and can belong to other species.

- 5-Methyltetrahydropteroyltri-L-glutamate + Selenohomocysteine <=> Tetrahydropteroyltri-L-glutamate + Selenomethionine in the cytosol. 5-methyltetrahydropteroyltri-L-glutamate:L-selenohomocysteine Se-methyltransferase (EC 2.1.1.13, 2.1.1.14), encoded by daa:AKL17_2636 or cff:CFF8240_0877.
- ATP + 2 H+ + Selenomethionine + tRNA(Met) <=> Selenomethionyl-tRNA(Met) + PPi + AMP in the cytosol. Selenomethionine:tRNAMet ligase (AMP-forming) (EC 6.1.1.10), encoded by cft:CFF04554_0802.
- Selenate + ATP <=> PPi + Adenylylselenate in the cytosol. ATP:selenate adenylyltransferase (EC 2.7.7.4), encoded by gxl:H845_1736 or fpla:A4U99_03100 or clb:Clo1100_1949 or cft:CFF04554_0406 or ccoi:YSU_00810 or pmob:HG718_01310 or brk:CWS35_01960 or taz:TREAZ_1731 or ant:Arnit_3091.
- Selenite + 3 NADPH + 4 H+ <=> 3 H2O + 3 NADP + Selenide in the cytosol. Hydrogen selenide:NADP+ oxidoreductase (EC 1.8.1.-, 1.8.1.9), encoded by cff:CFF8240_0635 or cff:CFF8240_0296 or txy:Thexy_0250 or mkn:MKAN_27165.
- Selenocysteine + AH2 <=> L-Alanine + Selenide + A in the cytosol. CHLREDRAFT_179884 aminotransferase-like protein [SP:A8JGE3_CHLRE] (EC 4.4.1.16), encoded by rmr:Rmar_2656.
- H2O + ATP + Selenide <=> Phosphate + AMP + H+ + Selenophosphate in the cytosol. Selenide,Water Dikinase (EC 2.7.9.3), encoded by cfv:CFVI03293_0339.
- Selenophosphate + L-Seryl-tRNA(Sec) <=> L-Selenocysteinyl-tRNA(Sec) + Phosphate + 2 H+ in the cytosol. Selenocysteine synthase (EC 2.9.1.1), encoded by cff:CFF8240_1546.
- Methylselenic acid + 2 NADPH + 3 H+ <=> Methaneselenol + 2 H2O + 2 NADP in the cytosol. methaneselenol:NADP+ oxidoreductase (EC 1.8.1.9), encoded by cff:CFF8240_0635 or cff:CFF8240_0296 or txy:Thexy_0250 or mkn:MKAN_27165.